Biosynthesis of cofactors - Hydrogenophaga sp. RAC07 (part 2 of 2)
KEGG pathway hyr01240
Organism: Hydrogenophaga sp. RAC07 (Prokaryotes > Bacteria > Betaproteobacteria > Hydrogenophaga)
Projected from a reference pathway through KEGG orthologs, so not all of it need apply to this organism.
Only part of this genome's gene assignments is listed here.

[Glutathione biosynthesis, glutamate => glutathione (module M00118, complete in this genome)]
Step 2: gamma-L-Glutamyl-L-cysteine => Glutathione. ATP + gamma-L-Glutamyl-L-cysteine + Glycine <=> ADP + Orthophosphate + Glutathione (R00497, EC 6.3.2.3). Catalysed by glutathione synthase: gshB (BSY239_3940).

[Pimeloyl-ACP biosynthesis, BioC-BioH pathway, malonyl-ACP => pimeloyl-ACP (module M00572, partly present)]
Step 1: Malonyl-[acyl-carrier protein] => Malonyl-[acp] methyl ester. S-Adenosyl-L-methionine + Malonyl-[acyl-carrier protein] <=> S-Adenosyl-L-homocysteine + Malonyl-[acp] methyl ester (R09543, EC 2.1.1.197). Catalysed by malonyl-CoA O-methyltransferase: BSY239_475.
Step 2: Malonyl-[acp] methyl ester => 3-Ketoglutaryl-[acp] methyl ester. Malonyl-[acp] methyl ester + Malonyl-[acyl-carrier protein] <=> 3-Ketoglutaryl-[acp] methyl ester + CO2 + Acyl-carrier protein (R10115, EC 2.3.1.179, 2.3.1.41). Catalysed by 3-oxoacyl-[acyl-carrier-protein] synthase I: BSY239_3779; 3-oxoacyl-[acyl-carrier-protein] synthase II: fabF (BSY239_2523), BSY239_3790.
Step 3: 3-Ketoglutaryl-[acp] methyl ester => 3-Hydroxyglutaryl-[acp] methyl ester. 3-Ketoglutaryl-[acp] methyl ester + NADPH + H+ <=> 3-Hydroxyglutaryl-[acp] methyl ester + NADP+ (R10116, EC 1.1.1.100). Catalysed by 3-oxoacyl-[acyl-carrier protein] reductase: fabG (BSY239_1884), fabG (BSY239_2525), BSY239_2631, BSY239_2786, BSY239_3361, BSY239_3776, BSY239_546.
Step 4: 3-Hydroxyglutaryl-[acp] methyl ester => Enoylglutaryl-[acp] methyl ester. 3-Hydroxyglutaryl-[acp] methyl ester <=> Enoylglutaryl-[acp] methyl ester + H2O (R10117, EC 4.2.1.59). Catalysed by 3-hydroxyacyl-[acyl-carrier-protein] dehydratase: fabZ (BSY239_1943), BSY239_3786.
Step 5: Enoylglutaryl-[acp] methyl ester => Glutaryl-[acp] methyl ester. Enoylglutaryl-[acp] methyl ester + NADPH + H+ <=> Glutaryl-[acp] methyl ester + NADP+ (R10118, EC 1.3.1.10). Catalysed by enoyl-[acyl-carrier protein] reductase I: BSY239_1760.
Step 6: Glutaryl-[acp] methyl ester => 3-Ketopimeloyl-[acp] methyl ester. Glutaryl-[acp] methyl ester + Malonyl-[acyl-carrier protein] <=> 3-Ketopimeloyl-[acp] methyl ester + CO2 + Acyl-carrier protein (R10119, EC 2.3.1.179, 2.3.1.41). Catalysed by 3-oxoacyl-[acyl-carrier-protein] synthase I: BSY239_3779; 3-oxoacyl-[acyl-carrier-protein] synthase II: fabF, BSY239_3790.
Step 7: 3-Ketopimeloyl-[acp] methyl ester => 3-Hydroxypimeloyl-[acp] methyl ester. 3-Ketopimeloyl-[acp] methyl ester + NADPH + H+ <=> 3-Hydroxypimeloyl-[acp] methyl ester + NADP+ (R10120, EC 1.1.1.100). Catalysed by 3-oxoacyl-[acyl-carrier protein] reductase: fabG, BSY239_2631, BSY239_2786, BSY239_3361, BSY239_3776, BSY239_546.
Step 8: 3-Hydroxypimeloyl-[acp] methyl ester => Enoylpimeloyl-[acp] methyl ester. 3-Hydroxypimeloyl-[acp] methyl ester <=> Enoylpimeloyl-[acp] methyl ester + H2O (R10121, EC 4.2.1.59). Catalysed by 3-hydroxyacyl-[acyl-carrier-protein] dehydratase: fabZ, BSY239_3786.
Step 9: Enoylpimeloyl-[acp] methyl ester => Pimeloyl-[acyl-carrier protein] methyl ester. Enoylpimeloyl-[acp] methyl ester + NADPH + H+ <=> Pimeloyl-[acyl-carrier protein] methyl ester + NADP+ (R10122, EC 1.3.1.10). Catalysed by enoyl-[acyl-carrier protein] reductase I: BSY239_1760.
Step 10: Pimeloyl-[acyl-carrier protein] methyl ester => Pimeloyl-[acyl-carrier protein]. Reaction R09725.

[De novo pyrimidine biosynthesis, glutamine (+ PRPP) => UMP (module M00051, partly present)]
Step 1: L-Glutamine => Carbamoyl phosphate. 2 ATP + L-Glutamine + HCO3- + H2O <=> 2 ADP + Orthophosphate + L-Glutamate + Carbamoyl phosphate (R00575, EC 6.3.5.5). Catalysed by carbamoyl-phosphate synthase large subunit: carB (BSY239_1936); carbamoyl-phosphate synthase small subunit: carA (BSY239_1938).
Step 2: Carbamoyl phosphate => N-Carbamoyl-L-aspartate. Carbamoyl phosphate + L-Aspartate <=> Orthophosphate + N-Carbamoyl-L-aspartate (R01397, EC 2.1.3.2). Catalysed by aspartate carbamoyltransferase catalytic subunit: pyrB (BSY239_427).
Step 3: N-Carbamoyl-L-aspartate => (S)-Dihydroorotate. (S)-Dihydroorotate + H2O <=> N-Carbamoyl-L-aspartate (R01993, EC 3.5.2.3). Catalysed by dihydroorotase: pyrC (BSY239_375), BSY239_428.
Step 4: (S)-Dihydroorotate => Orotate. (S)-Dihydroorotate + Quinone <=> Orotate + Hydroquinone (R01868, EC 1.3.5.2). Catalysed by dihydroorotate dehydrogenase: pyrD (BSY239_1553).
Step 5: Orotate + 5-Phospho-alpha-D-ribose 1-diphosphate => Orotidine 5'-phosphate. Orotidine 5'-phosphate + Diphosphate <=> Orotate + 5-Phospho-alpha-D-ribose 1-diphosphate (R01870, EC 2.4.2.10). Catalysed by orotate phosphoribosyltransferase: pyrE (BSY239_3927).
Step 6: Orotidine 5'-phosphate => UMP. Orotidine 5'-phosphate <=> UMP + CO2 (R00965, EC 4.1.1.23). Catalysed by orotidine-5'-phosphate decarboxylase: pyrF (BSY239_119).

[Ubiquinone biosynthesis, prokaryotes, chorismate (+ polyprenyl-PP) => ubiquinol (module M00117, partly present)]
Step 1: Chorismate <=> 4-Hydroxybenzoate. 4-Hydroxybenzoate + Pyruvate <=> Chorismate (R01302, EC 4.1.3.40). Catalysed by chorismate lyase / 3-hydroxybenzoate synthase: BSY239_3763.
Step 2: 4-Hydroxybenzoate + all-trans-Polyprenyl diphosphate => 4-Hydroxy-3-polyprenylbenzoate. all-trans-Polyprenyl diphosphate + 4-Hydroxybenzoate <=> 4-Hydroxy-3-polyprenylbenzoate + Diphosphate (R05000, EC 2.5.1.39). Catalysed by 4-hydroxybenzoate polyprenyltransferase: ubiA (BSY239_154).
Step 3: 4-Hydroxy-3-polyprenylbenzoate => 2-Polyprenylphenol. Reaction R04985.
Step 4: 2-Polyprenylphenol => 2-Polyprenyl-6-hydroxyphenol. Reaction R08768.
Step 5: 2-Polyprenyl-6-hydroxyphenol => 2-Polyprenyl-6-methoxyphenol. 2-Polyprenyl-6-hydroxyphenol + S-Adenosyl-L-methionine <=> 2-Polyprenyl-6-methoxyphenol + S-Adenosyl-L-homocysteine (R08769, EC 2.1.1.222). Catalysed by 2-polyprenyl-6-hydroxyphenyl methylase / 3-demethylubiquinone-9 3-methyltransferase: ubiG (BSY239_1124).
Step 6: 2-Polyprenyl-6-methoxyphenol => 2-Methoxy-6-all-trans-polyprenyl-1,4-benzoquinol. Reaction R12658.
Step 7: 2-Methoxy-6-all-trans-polyprenyl-1,4-benzoquinol => 5-Methoxy-2-methyl-3-(all-trans-polyprenyl)benzene-1,4-diol. S-Adenosyl-L-methionine + 2-Methoxy-6-all-trans-polyprenyl-1,4-benzoquinol <=> S-Adenosyl-L-homocysteine + 5-Methoxy-2-methyl-3-(all-trans-polyprenyl)benzene-1,4-diol (R09737, EC 2.1.1.201). Catalysed by demethylmenaquinone methyltransferase / 2-methoxy-6-polyprenyl-1,4-benzoquinol methylase: BSY239_587.
Step 8: 5-Methoxy-2-methyl-3-(all-trans-polyprenyl)benzene-1,4-diol => 3-Demethylubiquinol. 5-Methoxy-2-methyl-3-(all-trans-polyprenyl)benzene-1,4-diol + Reduced acceptor + Oxygen <=> 3-Demethylubiquinol + Acceptor + H2O (R12067, EC 1.14.99.60). Catalysed by 3-demethoxyubiquinol 3-hydroxylase: BSY239_3142, BSY239_324.
Step 9: 3-Demethylubiquinol => Ubiquinol. S-Adenosyl-L-methionine + 3-Demethylubiquinol <=> S-Adenosyl-L-homocysteine + Ubiquinol (R12657, EC 2.1.1.64). Catalysed by 2-polyprenyl-6-hydroxyphenyl methylase / 3-demethylubiquinone-9 3-methyltransferase: ubiG.

[NAD biosynthesis, tryptophan => quinolinate => NAD (module M00912, partly present)]
Step 1: L-Tryptophan => L-Formylkynurenine. L-Tryptophan + Oxygen <=> L-Formylkynurenine (R00678, EC 1.13.11.11). Catalysed by tryptophan 2,3-dioxygenase: kynA (BSY239_2444).
Step 2: L-Formylkynurenine => L-Kynurenine. L-Formylkynurenine + H2O <=> Formate + L-Kynurenine (R01959, EC 3.5.1.9). Catalysed by arylformamidase: BSY239_2615; arylformamidase: kynB (BSY239_2442).
Step 3: L-Kynurenine => 3-Hydroxy-L-kynurenine. Reaction R01960.
Step 4: 3-Hydroxy-L-kynurenine => 3-Hydroxyanthranilate. 3-Hydroxy-L-kynurenine + H2O <=> 3-Hydroxyanthranilate + L-Alanine (R02668, EC 3.7.1.3). Catalysed by kynureninase: kynU (BSY239_2443).
Step 5: 3-Hydroxyanthranilate => 2-Amino-3-carboxymuconate semialdehyde. Reaction R02665.
Step 6: 2-Amino-3-carboxymuconate semialdehyde => Quinolinate. Quinolinate + H2O <=> 2-Amino-3-carboxymuconate semialdehyde (R04293). Non-enzymatic.
Step 7: Quinolinate => Nicotinate D-ribonucleotide. Reaction R03348 (nadC), as in step 3 of module M00115.
Step 8: Nicotinate D-ribonucleotide => Deamino-NAD+. Reaction R03005 (nadD), as in step 4 of module M00115.
Step 9: Deamino-NAD+ => NAD+. Reaction R00257 (nadE), as in step 5 of module M00115.

[Thiamine biosynthesis, prokaryotes, AIR (+ DXP/glycine) => TMP/TPP (module M00895, partly present)]
Step 1: Sulfur-carrier protein => Adenylyl-[sulfur-carrier protein]. Reaction R07459.
Step 2: Adenylyl-[sulfur-carrier protein] => Thiocarboxy-[sulfur-carrier protein]. Reaction R07461.
Step 3: New starting compound: Glycine => Iminoglycine. Glycine + Oxygen <=> Iminoglycine + Hydrogen peroxide (R07463, EC 1.4.3.19). Catalysed by glycine oxidase: BSY239_817.
Step 4: 1-Deoxy-D-xylulose 5-phosphate + Iminoglycine + Thiocarboxy-[sulfur-carrier protein] => 2-[(2R,5Z)-2-Carboxy-4-methylthiazol-5(2H)-ylidene]ethyl phosphate. 1-Deoxy-D-xylulose 5-phosphate + Iminoglycine + Thiocarboxy-[sulfur-carrier protein] <=> 2-[(2R,5Z)-2-Carboxy-4-methylthiazol-5(2H)-ylidene]ethyl phosphate + Sulfur-carrier protein + 2 H2O (R10247, EC 2.8.1.10). Catalysed by thiazole synthase: BSY239_815.
Step 5: 2-[(2R,5Z)-2-Carboxy-4-methylthiazol-5(2H)-ylidene]ethyl phosphate => 2-(2-Carboxy-4-methylthiazol-5-yl)ethyl phosphate. Reaction R09977.
Step 6: New starting compound: Aminoimidazole ribotide => 4-Amino-2-methyl-5-(phosphooxymethyl)pyrimidine. Aminoimidazole ribotide + S-Adenosyl-L-methionine <=> 4-Amino-2-methyl-5-(phosphooxymethyl)pyrimidine + 5'-Deoxyadenosine + L-Methionine + Formate + CO (R03472, EC 4.1.99.17). Catalysed by phosphomethylpyrimidine synthase: thiC (BSY239_2644).
Step 7: 4-Amino-2-methyl-5-(phosphooxymethyl)pyrimidine => 4-Amino-5-hydroxymethyl-2-methylpyrimidine diphosphate. ATP + 4-Amino-2-methyl-5-(phosphooxymethyl)pyrimidine <=> ADP + 4-Amino-5-hydroxymethyl-2-methylpyrimidine diphosphate (R04509, EC 2.7.4.7). Catalysed by hydroxymethylpyrimidine/phosphomethylpyrimidine kinase: BSY239_3497, thiD (BSY239_818).
Step 8: 4-Amino-5-hydroxymethyl-2-methylpyrimidine diphosphate + 2-(2-Carboxy-4-methylthiazol-5-yl)ethyl phosphate => Thiamin monophosphate. 4-Amino-5-hydroxymethyl-2-methylpyrimidine diphosphate + 2-(2-Carboxy-4-methylthiazol-5-yl)ethyl phosphate <=> Thiamin monophosphate + Diphosphate + CO2 (R10712, EC 2.5.1.3). Catalysed by thiamine-phosphate pyrophosphorylase: BSY239_814.
Step 9: Thiamin monophosphate => Thiamin diphosphate. ATP + Thiamin monophosphate <=> ADP + Thiamin diphosphate (R00617, EC 2.7.4.16). Catalysed by thiamine-monophosphate kinase: thiL (BSY239_3724).

[Pyridoxal phosphate biosynthesis, erythrose-4P => pyridoxal-P (module M00124, partly present)]
Step 1: D-Erythrose 4-phosphate <=> 4-Phospho-D-erythronate. Reaction R01825.
Step 2: 4-Phospho-D-erythronate <=> 2-Oxo-3-hydroxy-4-phosphobutanoate. Reaction R04210.
Step 3: 2-Oxo-3-hydroxy-4-phosphobutanoate <=> O-Phospho-4-hydroxy-L-threonine. O-Phospho-4-hydroxy-L-threonine + 2-Oxoglutarate <=> 2-Oxo-3-hydroxy-4-phosphobutanoate + L-Glutamate (R05085, EC 2.6.1.52). Catalysed by phosphoserine aminotransferase: serC (BSY239_1121).
Step 4: O-Phospho-4-hydroxy-L-threonine => 2-Amino-3-oxo-4-phosphonooxybutyrate. O-Phospho-4-hydroxy-L-threonine + NAD+ <=> 2-Amino-3-oxo-4-phosphonooxybutyrate + NADH + H+ (R05681, EC 1.1.1.262). Catalysed by 4-hydroxythreonine-4-phosphate dehydrogenase: pdxA (BSY239_3067).
Step 5: 2-Amino-3-oxo-4-phosphonooxybutyrate => 3-Amino-2-oxopropyl phosphate. 2-Amino-3-oxo-4-phosphonooxybutyrate <=> 3-Amino-2-oxopropyl phosphate + CO2 (R07406, EC 1.1.1.262). Catalysed by 4-hydroxythreonine-4-phosphate dehydrogenase: pdxA.
Step 6: 3-Amino-2-oxopropyl phosphate => Pyridoxine phosphate. 3-Amino-2-oxopropyl phosphate + 1-Deoxy-D-xylulose 5-phosphate <=> Pyridoxine phosphate + Orthophosphate + 2 H2O (R05838, EC 2.6.99.2). Catalysed by pyridoxine 5-phosphate synthase: pdxJ (BSY239_2511).
Step 7: Pyridoxine phosphate => Pyridoxal phosphate. Pyridoxine phosphate + Oxygen <=> Hydrogen peroxide + Pyridoxal phosphate (R00278, EC 1.4.3.5). Catalysed by pyridoxamine 5'-phosphate oxidase: BSY239_1462, pdxH (BSY239_2425).

[C1-unit interconversion, prokaryotes (module M00140, partly present)]
Step 1: Tetrahydrofolate => 5,10-Methylenetetrahydrofolate. 5,10-Methylenetetrahydrofolate + Glycine + H2O <=> Tetrahydrofolate + L-Serine (R00945, EC 2.1.2.1). Catalysed by glycine hydroxymethyltransferase: BSY239_1225.
Step 2: 5,10-Methylenetetrahydrofolate <=> 5,10-Methenyltetrahydrofolate. 5,10-Methylenetetrahydrofolate + NADP+ <=> 5,10-Methenyltetrahydrofolate + NADPH (R01220, EC 1.5.1.5). Catalysed by methylenetetrahydrofolate dehydrogenase (NADP+) / methenyltetrahydrofolate cyclohydrolase: BSY239_1934.
Step 3: 5,10-Methenyltetrahydrofolate <=> 10-Formyltetrahydrofolate. 5,10-Methenyltetrahydrofolate + H2O <=> 10-Formyltetrahydrofolate + H+ (R01655, EC 3.5.4.9). Catalysed by methylenetetrahydrofolate dehydrogenase (NADP+) / methenyltetrahydrofolate cyclohydrolase: BSY239_1934.
Step 4: 10-Formyltetrahydrofolate => Tetrahydrofolate. Reaction R00943.

[Further reactions]
- Uroporphyrinogen III => Precorrin 2. 2 S-Adenosyl-L-methionine + Uroporphyrinogen III <=> 2 S-Adenosyl-L-homocysteine + Precorrin 2 (R03194, EC 2.1.1.107). Catalysed by uroporphyrin-III C-methyltransferase: cobA (BSY239_2301); uroporphyrin-III C-methyltransferase: BSY239_706.
- Sirohydrochlorin => Cobalt-sirohydrochlorin. Sirohydrochlorin + Cobalt ion <=> Cobalt-sirohydrochlorin + 2 H+ (R05807, EC 4.99.1.3). Catalysed by sirohydrochlorin cobaltochelatase: BSY239_1773.
- Cobyrinate => Cob(II)yrinate a,c diamide. Cobyrinate + 2 L-Glutamine + 2 ATP + 2 H2O <=> Cob(II)yrinate a,c diamide + 2 L-Glutamate + 2 ADP + 2 Orthophosphate (R05815, EC 6.3.5.11). Catalysed by cobyrinic acid a,c-diamide synthase: cobB (BSY239_2021).
- Hydrogenobyrinate => Hydrogenobyrinate a,c diamide. Hydrogenobyrinate + 2 L-Glutamine + 2 ATP + 2 H2O <=> Hydrogenobyrinate a,c diamide + 2 Orthophosphate + 2 L-Glutamate + 2 ADP (R05224, EC 6.3.5.9). Catalysed by cobyrinic acid a,c-diamide synthase: cobB.
- Demethylmenaquinol => Menaquinol. Demethylmenaquinol + S-Adenosyl-L-methionine <=> Menaquinol + S-Adenosyl-L-homocysteine (R09736, EC 2.1.1.163). Catalysed by demethylmenaquinone methyltransferase / 2-methoxy-6-polyprenyl-1,4-benzoquinol methylase: BSY239_587.
- Coproporphyrin III => Fe-coproporphyrin III. Fe-coproporphyrin III + 2 H+ <=> Coproporphyrin III + Fe2+ (R11329, EC 4.99.1.9). Catalysed by protoporphyrin/coproporphyrin ferrochelatase: hemH.
- D-Glucose 1-phosphate => UDP-glucose. UTP + D-Glucose 1-phosphate <=> Diphosphate + UDP-glucose (R00289, EC 2.7.7.9). Catalysed by UTP--glucose-1-phosphate uridylyltransferase: galU (BSY239_2533).
- UDP-glucose => UDP-glucuronate. UDP-glucose + H2O + 2 NAD+ <=> UDP-glucuronate + 2 NADH + 2 H+ (R00286, EC 1.1.1.22). Catalysed by UDPglucose 6-dehydrogenase: BSY239_1533.
- 3-Aminopropanal => beta-Alanine. 3-Aminopropanal + NAD+ + H2O <=> beta-Alanine + NADH + H+ (R00904, EC 1.2.1.3). Catalysed by aldehyde dehydrogenase (NAD+): BSY239_3360.
- 8-Amino-7-(carboxyamino)nonanoate => Dethiobiotin. 8-Amino-7-(carboxyamino)nonanoate + ATP <=> Dethiobiotin + ADP + Orthophosphate (R12934, EC 6.3.3.3). Catalysed by dethiobiotin synthetase: bioD.
- Phylloquinone => Phylloquinol. Phylloquinone + NADH + H+ <=> Phylloquinol + NAD+ (R03816, EC 1.6.5.2). Catalysed by NAD(P)H dehydrogenase (quinone): BSY239_1204.
- Heme => Heme O. Heme + H2O + trans,trans-Farnesyl diphosphate <=> Heme O + Diphosphate (R07411, EC 2.5.1.141). Catalysed by heme o synthase: cyoE (BSY239_487).
- Heme O => Heme A. Heme O + H2O + 2 Acceptor <=> Heme A + 2 Reduced acceptor (R07412, EC 1.17.99.9). Catalysed by heme a synthase: BSY239_486.
- GTP => 7,8-Dihydroneopterin 3'-triphosphate. GTP + H2O <=> 7,8-Dihydroneopterin 3'-triphosphate + Formate (R00424, EC 3.5.4.16). Catalysed by GTP cyclohydrolase IA: BSY239_602.
- 7,8-Dihydroneopterin 3'-triphosphate => 6-Pyruvoyltetrahydropterin. 7,8-Dihydroneopterin 3'-triphosphate <=> 6-Pyruvoyltetrahydropterin + Triphosphate (R04286, EC 4.2.3.12). Catalysed by 6-pyruvoyltetrahydropterin/6-carboxytetrahydropterin synthase: BSY239_1137.
- 4-Methyl-5-(2-phosphooxyethyl)thiazole + 4-Amino-5-hydroxymethyl-2-methylpyrimidine diphosphate => Thiamin monophosphate. 4-Amino-5-hydroxymethyl-2-methylpyrimidine diphosphate + 4-Methyl-5-(2-phosphooxyethyl)thiazole <=> Diphosphate + Thiamin monophosphate (R03223, EC 2.5.1.3). Catalysed by thiamine-phosphate pyrophosphorylase: BSY239_814.
- Menaquinone => Menaquinol. Menaquinone + H+ + NADH <=> Menaquinol + NAD+ (R02964, EC 1.6.5.2). Catalysed by NAD(P)H dehydrogenase (quinone): BSY239_1204.
- NAD+ => NADP+. ATP + NAD+ <=> ADP + NADP+ (R00104, EC 2.7.1.23). Catalysed by NAD+ kinase: BSY239_2947.
- Dihydrofolate <=> Folate. Dihydrofolate + NAD+ <=> Folate + NADH + H+ (R02235, EC 1.5.1.3). Catalysed by dihydrofolate reductase: BSY239_1139.
- Folate => Tetrahydrofolate. Tetrahydrofolate + 2 NAD+ <=> Folate + 2 NADH + 2 H+ (R00937, EC 1.5.1.3). Catalysed by dihydrofolate reductase: BSY239_1139.
- Tetrahydrofolate <=> THF-L-glutamate. ATP + Tetrahydrofolate + L-Glutamate <=> ADP + Orthophosphate + THF-L-glutamate (R00942, EC 6.3.2.17). Catalysed by dihydrofolate synthase / folylpolyglutamate synthase: folC.
- Folate => Tetrahydrofolate. Tetrahydrofolate + 2 NADP+ <=> Folate + 2 NADPH + 2 H+ (R00940, EC 1.5.1.3). Catalysed by dihydrofolate reductase: BSY239_1139.
- Dihydrofolate <=> Folate. Dihydrofolate + NADP+ <=> Folate + NADPH + H+ (R02236, EC 1.5.1.3). Catalysed by dihydrofolate reductase: BSY239_1139.
- UDP-glucuronate <=> UDP-D-galacturonate (R01385, EC 5.1.3.6). Catalysed by UDP-glucuronate 4-epimerase: BSY239_711.
- 4-Amino-5-hydroxymethyl-2-methylpyrimidine => 4-Amino-2-methyl-5-(phosphooxymethyl)pyrimidine. ATP + 4-Amino-5-hydroxymethyl-2-methylpyrimidine <=> ADP + 4-Amino-2-methyl-5-(phosphooxymethyl)pyrimidine (R03471, EC 2.7.1.49). Catalysed by hydroxymethylpyrimidine/phosphomethylpyrimidine kinase: BSY239_3497, thiD.
- Enzyme N6-(dihydrolipoyl)lysine <=> Enzyme N6-(lipoyl)lysine. Enzyme N6-(dihydrolipoyl)lysine + NAD+ <=> Enzyme N6-(lipoyl)lysine + NADH + H+ (R07618, EC 1.8.1.4). Catalysed by dihydrolipoyl dehydrogenase: lpdA (BSY239_1920), lpdA (BSY239_1928).
- L-Methionine => S-Adenosyl-L-methionine. Orthophosphate + Diphosphate + S-Adenosyl-L-methionine <=> ATP + L-Methionine + H2O (R00177, EC 2.5.1.6). Catalysed by S-adenosylmethionine synthetase: metK (BSY239_3120).
- Cob(I)alamin => Cobamide coenzyme. ATP + Cob(I)alamin <=> Triphosphate + Cobamide coenzyme (R01492, EC 2.5.1.17). Catalysed by cob(I)alamin adenosyltransferase: BSY239_4030; cob(I)alamin adenosyltransferase: cobO.
- 3-(4-Hydroxyphenyl)pyruvate => Homogentisate. 3-(4-Hydroxyphenyl)pyruvate + Oxygen <=> Homogentisate + CO2 (R02521, EC 1.13.11.27). Catalysed by 4-hydroxyphenylpyruvate dioxygenase: BSY239_1156, hppD (BSY239_3650).
- L-Cysteine => [Enzyme]-S-sulfanylcysteine. [Enzyme]-cysteine + L-Cysteine <=> [Enzyme]-S-sulfanylcysteine + L-Alanine (R07460, EC 2.8.1.7). Catalysed by cysteine desulfurase: iscS (BSY239_1993).
- 7,8-Dihydrobiopterin => Tetrahydrobiopterin. Tetrahydrobiopterin + NADP+ <=> 7,8-Dihydrobiopterin + NADPH + H+ (R11765, EC 1.5.1.3). Catalysed by dihydrofolate reductase: BSY239_1139.
- THF-polyglutamate <=> THF-polyglutamate. ATP + THF-polyglutamate(n) + L-Glutamate <=> ADP + Orthophosphate + THF-polyglutamate(n+1) (R04241, EC 6.3.2.17). Catalysed by dihydrofolate synthase / folylpolyglutamate synthase: folC.

[Modules complete in this genome]
- Riboflavin biosynthesis, plants and bacteria, GTP => riboflavin/FMN/FAD (M00125)
- Tetrahydrofolate biosynthesis, GTP => THF (M00126)
- Adenine ribonucleotide biosynthesis, IMP => ADP,ATP (M00049)
- Pyrimidine ribonucleotide biosynthesis, UMP => UDP/UTP,CDP/CTP (M00052)
- NAD biosynthesis, aspartate => quinolinate => NAD (M00115)
- Glutathione biosynthesis, glutamate => glutathione (M00118)
- Pantothenate biosynthesis, valine/L-aspartate => pantothenate (M00119)
- Coenzyme A biosynthesis, pantothenate => CoA (M00120)
- Heme biosynthesis, plants and bacteria, glutamate => heme (M00121)
- Cobalamin biosynthesis, cobyrinate a,c-diamide => cobalamin (M00122)
- Biotin biosynthesis, pimeloyl-ACP/CoA => biotin (M00123)
- Lipoic acid biosynthesis, plants and bacteria, octanoyl-ACP => dihydrolipoyl-E2/H (M00881)
- Molybdenum cofactor biosynthesis, GTP => molybdenum cofactor (M00880)
